Oxidative Phosphorylation in Saccharophagus degradans 2-40
Subsystem of KBase model GCF_000013665.1, a genome-scale metabolic model of Saccharophagus degradans 2-40. It holds 11 reactions and 23 genes.
The model file names no subsystems; reactions are grouped by the subsystem or pathway that their identifiers have in BiGG, VMH, KEGG or MetaCyc, so a group may be only a fragment of its pathway.

1. hydrogenase (ubiquinone-8: 2 protons), EC 1.18.99.1
   2 H+ [cytosol] + H2 [cytosol] + Ubiquinone-8 [cytosol] → 2 H+ [extracellular space] + Ubiquinol-8 [cytosol]
   Genes: SDE_RS06450

2. succinate dehyrdogenase
   FADH2 + Ubiquinone-8 → FAD + H+ + Ubiquinol-8  (cytosol)
   Genes: (SDE_RS11055 and sdhA [SDE_RS11060]) or sdhC [SDE_RS11070] or sdhD [SDE_RS11065]

3. NAD(P) transhydrogenase, EC 1.6.1.1
   NADH [cytosol] + NADP [cytosol] + 2 H+ [extracellular space] ⇌ NAD [cytosol] + NADPH [cytosol] + 2 H+ [cytosol]
   Genes: (SDE_RS05055 and SDE_RS05045 and SDE_RS06685 and SDE_RS05050 and SDE_RS06690 and SDE_RS06680) or (sthA [SDE_RS13165] and sthA [SDE_RS09435])

4. Trimethylamine N-oxide reductase (demethylmenaquinol 8)
   H+ + (CH3)3NO + 2-Demethylmenaquinol 8 ⇌ H2O + (CH3)3N + 2-Demethylmenaquinone 8  (cytosol)
   Genes: SDE_RS12325

5. Trimethylamine N-oxide reductase (menaquinol 8)
   H+ + (CH3)3NO + Menaquinol 8 ⇌ H2O + (CH3)3N + Menaquinone 8  (cytosol)
   Genes: SDE_RS12325

6. glycerol-3-phosphate dehydrogenase (menaquinone-8), EC 1.1.99.5
   Glycerol-3-phosphate + Menaquinone 8 → Glycerone-phosphate + Menaquinol 8  (cytosol)
   Genes: SDE_RS07760

7. Nitrate reductase (Menaquinol-8)
   2 H+ [cytosol] + Nitrate [cytosol] + Menaquinol 8 [cytosol] ⇌ H2O [cytosol] + 2 H+ [extracellular space] + Nitrite [cytosol] + Menaquinone 8 [cytosol]
   Genes: nirB [SDE_RS12340] or (SDE_RS04055 and SDE_RS12330) or napA [SDE_RS00430]

8. Dimethyl sulfoxide reductase (Menaquinol 8)
   DMSO + Menaquinol 8 ⇌ H2O + Methyl sulfide + Menaquinone 8  (cytosol)
   Genes: SDE_RS12325

9. Dimethyl sulfoxide reductase (Demethylmenaquinol 8)
   DMSO + 2-Demethylmenaquinol 8 ⇌ H2O + Methyl sulfide + 2-Demethylmenaquinone 8  (cytosol)
   Genes: SDE_RS12325

10. cytochrome oxidase bd (menaquinol-8: 2 protons)
   0.5 O2 [cytosol] + 2 H+ [cytosol] + Menaquinol 8 [cytosol] → H2O [cytosol] + 2 H+ [extracellular space] + Menaquinone 8 [cytosol]
   Genes: SDE_RS16555 or SDE_RS06450 or petA [SDE_RS16560] or cydB [SDE_RS06445] or sdhC [SDE_RS11070]

11. Nitrate reductase (Ubiquinol-8), EC 1.7.99.4
   2 H+ [cytosol] + Nitrate [cytosol] + Ubiquinol-8 [cytosol] → H2O [cytosol] + 2 H+ [extracellular space] + Nitrite [cytosol] + Ubiquinone-8 [cytosol]
   Genes: (SDE_RS04055 and SDE_RS12330) or napA [SDE_RS00430] or (SDE_RS00435 and SDE_RS00440)

Genes: SDE_RS06450, SDE_RS11055, sdhA, sdhC, sdhD, SDE_RS12325, SDE_RS05055, SDE_RS05045, SDE_RS06685, SDE_RS05050, SDE_RS06690, SDE_RS06680, sthA, SDE_RS07760, nirB, SDE_RS04055, SDE_RS12330, napA, SDE_RS00435, SDE_RS00440, SDE_RS16555, petA, cydB